One subsystem of Path2Models BMID000000142839, a genome-scale metabolic model of Bacillus amyloliquefaciens Y2: 8 reactions and 9 genes.
The model assigns no subsystems; reactions are grouped by the KEGG pathway of their KEGG reaction, so a group may be only a fragment of its pathway. Arrows are two-way because the pipeline did not curate directions.

1. ATP:D-glucose 6-phosphotransferase, EC 2.7.1.1, 2.7.1.2
   H(+) + beta-D-glucose 6-phosphate(2-) + ADP ⇌ ATP + D-glucopyranose  (intracellular)
   Genes: MUS_2781
   KEGG R00299

2. 1D-myo-Inositol 3-phosphate phosphohydrolase, EC 3.1.3.25
   H2O + 1D-myo-inositol 3-phosphate(2-) ⇌ myo-inositol + phosphate  (intracellular)
   Genes: MUS_0168 or MUS_1565
   KEGG R01187

3. myo-Inositol:NAD+ 2-oxidoreductase, EC 1.1.1.18
   H(+) + NADH(2-) + 2,4,6/3,5-pentahydroxycyclohexanone ⇌ myo-inositol + NAD(+)  (intracellular)
   Genes: MUS_4361
   KEGG R01183

4. dTDP-6-deoxy-L-talose:NADP+ 4-oxidoreductase, EC 1.1.1.133, 1.1.1.134
   H(+) + dTDP-4-dehydro-6-deoxy-L-mannose(2-) + NADPH ⇌ NADP(+) + dTDP-6-deoxy-beta-L-mannose  (intracellular)
   Genes: MUS_4167
   KEGG R02776, R02777

5. dTDP-4-dehydro-6-deoxy-D-glucose 3,5-epimerase, EC 5.1.3.13
   dTDP-4-dehydro-6-deoxy-L-mannose(2-) ⇌ dTDP-4-dehydro-6-deoxy-alpha-D-glucose  (intracellular)
   Genes: MUS_4166
   KEGG R06514

6. dTDPglucose 4,6-hydro-lyase, EC 4.2.1.46
   H2O + dTDP-4-dehydro-6-deoxy-alpha-D-glucose ⇌ dTDP-alpha-D-glucose  (intracellular)
   Genes: MUS_4168
   KEGG R06513

7. dTTP:alpha-D-glucose-1-phosphate thymidylyltransferase, EC 2.7.7.24, 2.7.7.33
   H(+) + diphosphate(3-) + dTDP-alpha-D-glucose ⇌ H(+) + dTTP(3-) + alpha-D-glucose 1-phosphate(2-)  (intracellular)
   Genes: MUS_4169
   KEGG R02328

8. alpha-D-Glucose 1-phosphate 1,6-phosphomutase, EC 5.4.2.2, 5.4.2.5
   beta-D-glucose 6-phosphate(2-) ⇌ alpha-D-glucose 1-phosphate(2-)  (intracellular)
   Genes: MUS_0969
   KEGG R08639

Genes: MUS_2781, MUS_0168, MUS_1565, MUS_4167, MUS_4166, MUS_4168, MUS_4169, MUS_0969, MUS_4361

Subsystem: Streptomycin biosynthesis